AGORA2 Staphylococcus epidermidis VCU109: Methane metabolism
Organism: Staphylococcus epidermidis VCU109
3 reactions and 3 genes.

- formaldehyde + D-ribulose 5-phosphate(2-) <-> D-arabino-6-Phospho-hex-3-ulose in the cytosol. D-arabino-3-Hexulose 6-phosphate formaldehyde-lyase (EC 4.1.2.43), encoded by SEVCU107_RS04110. MetaNetX MNXR5933.
- D-arabino-6-Phospho-hex-3-ulose <-> D-Fructose 6-phosphate in the cytosol. 6-phospho-3-hexuloisomerase (EC 5.3.1.27), encoded by SEVCU107_RS04115. MetaNetX MNXR85335.
- 5,10-Methylenetetrahydromethanopterin + NADP+ <-> 5,10-Methenyl-5,6,7,8-tetrahydromethanopterin + NADPH in the cytosol. 5,10-Methylenetetrahydromethanopterin: NADP+ Oxidoreductase, encoded by WP_002438089.1.

Genes: SEVCU107_RS04115, SEVCU107_RS04110, WP_002438089.1